One subsystem of output_pathwaytools_UTI89 (PaulineGHG/aucomana), a genome-scale metabolic model of an organism or community that the file does not name: 3 reactions and 4 genes.

1. probable bifunctional chitinase/lysozyme
   chitin + H2O => 2 a chitodextrin  (cytosol)
   Genes: (UTI89_C1846) or (UTI89_C3793)

2. probable bifunctional chitinase/lysozyme
   a chitodextrin + H2O => N,N'-diacetylchitobiose  (cytosol)
   Genes: UTI89_C3793

3. glucosamine-6-phosphate deaminase
   α-D-glucosamine 6-phosphate + H2O <=> β-D-fructofuranose 6-phosphate + ammonium  (cytosol)
   Genes: (UTI89_C0672) or (UTI89_C4269)

Genes: UTI89_C1846, UTI89_C3793, UTI89_C0672, UTI89_C4269

Subsystem: chitin degradation I (archaea)